One subsystem of AGORA2 Bacteroides ovatus SD CMC 3f, a genome-scale metabolic model of Bacteroides ovatus SD CMC 3f, version 2.01: 5 reactions and 5 genes.

- 1D-myo-inositol 1-phosphate(2-) <-> D-Glucose 6-phosphate in the cytosol. Myo-inositol-1-phosphate isomerase (EC 5.5.1.4), encoded by 702443.3.peg.4030.
- H2O + 1D-myo-inositol 1-phosphate(2-) -> myo-inositol + phosphate in the cytosol. Myo-Inositol 1-Phosphatase (EC 3.1.3.25), encoded by 702443.3.peg.3292.
- myo-inositol + NAD+ -> 2-Inosose + H+ + NADH in the cytosol. inositol 2 dehydrogenase (EC 1.1.1.18), encoded by 702443.3.peg.2077 or (702443.3.peg.327 and 702443.3.peg.328).
- H2O + 1D-myo-inositol 3-phosphate(2-) -> myo-inositol + phosphate in the cytosol. Myo-Inositol 3-Phosphatase (EC 3.1.3.25), encoded by 702443.3.peg.3292.
- H2O + 1D-myo-inositol 4-phosphate(2-) -> myo-inositol + phosphate in the cytosol. Myo-Inositol 4-Phosphatase (EC 3.1.3.25), encoded by 702443.3.peg.3292.

Subsystem: Inositol phosphate metabolism